Pathway: Biosynthesis of amino acids - Shewanella baltica OS185
KEGG pathway sbm01230
Organism: Shewanella baltica OS185 (Prokaryotes > Bacteria > other Gammaproteobacteria > Shewanella)
Genes are placed on KEGG's reference pathway by orthology. The organism may not use every step.
Class: Pathway map

This map presents a modular architecture of the biosynthesis pathways of twenty amino acids, which may be viewed as consisting of the core part and its extensions. The core part is the KEGG module for conversion of three-carbon compounds from glyceraldehyde-3P to pyruvate, together with the pathways around serine and glycine. This KEGG module is the most conserved one in the KEGG MODULE database and is found in almost all the completely sequenced genomes. The extensions are the pathways containing the reaction modules RM001, RM033, RM032, and RM002 for biosynthesis of branched-chain amino acids (left) and basic amino acids (bottom), and the pathways for biosynthesis of histidine and aromatic amino acids (top right). It is interesting to note that the so-called essential amino acids that cannot be synthesized in human and other organisms generally appear in these extensions. Furthermore, the bottom extension of basic amino acids appears to be most divergent containing multiple pathways for lysine biosynthesis and multiple gene sets for arginine biosynthesis.

Valine/isoleucine biosynthesis, pyruvate => valine / 2-oxobutanoate => isoleucine (module M00019, complete in this genome):
1) Pyruvate => (S)-2-Acetolactate. (S)-2-Acetolactate + CO2 <=> 2 Pyruvate (R00226, EC 2.2.1.6). Catalysed by acetolactate synthase I/II/III large subunit: Shew185_2374, Shew185_4009; acetolactate synthase I/III small subunit: Shew185_2375; acetolactate synthase II small subunit: Shew185_4008.
2) (S)-2-Acetolactate <=> 3-Hydroxy-3-methyl-2-oxobutanoic acid (R05071, EC 1.1.1.86). Catalysed by ketol-acid reductoisomerase: Shew185_4010.
3) 3-Hydroxy-3-methyl-2-oxobutanoic acid => (R)-2,3-Dihydroxy-3-methylbutanoate. (R)-2,3-Dihydroxy-3-methylbutanoate + NADP+ <=> 3-Hydroxy-3-methyl-2-oxobutanoic acid + NADPH + H+ (R04440, EC 1.1.1.86). Catalysed by ketol-acid reductoisomerase: Shew185_4010.
- Alternative to steps 2-3: (S)-2-Acetolactate => (R)-2,3-Dihydroxy-3-methylbutanoate. (R)-2,3-Dihydroxy-3-methylbutanoate + NADP+ <=> (S)-2-Acetolactate + NADPH + H+ (R04439, EC 1.1.1.86). Catalysed by ketol-acid reductoisomerase: Shew185_4010.
4) (R)-2,3-Dihydroxy-3-methylbutanoate => 3-Methyl-2-oxobutanoic acid. (R)-2,3-Dihydroxy-3-methylbutanoate <=> 3-Methyl-2-oxobutanoic acid + H2O (R04441, EC 4.2.1.9). Catalysed by dihydroxy-acid dehydratase: Shew185_4007.
5) 3-Methyl-2-oxobutanoic acid <=> L-Valine. L-Valine + 2-Oxoglutarate <=> 3-Methyl-2-oxobutanoic acid + L-Glutamate (R01214, EC 2.6.1.42). Catalysed by branched-chain amino acid aminotransferase: Shew185_4027.
6) New starting compound: 2-Oxobutanoate => (S)-2-Aceto-2-hydroxybutanoate. Pyruvate + 2-Oxobutanoate <=> (S)-2-Aceto-2-hydroxybutanoate + CO2 (R08648, EC 2.2.1.6). Catalysed by acetolactate synthase I/II/III large subunit: Shew185_2374, Shew185_4009; acetolactate synthase I/III small subunit: Shew185_2375; acetolactate synthase II small subunit: Shew185_4008.
7) (S)-2-Aceto-2-hydroxybutanoate <=> (R)-3-Hydroxy-3-methyl-2-oxopentanoate (R05069, EC 1.1.1.86). Catalysed by ketol-acid reductoisomerase: Shew185_4010.
8) (R)-3-Hydroxy-3-methyl-2-oxopentanoate => (R)-2,3-Dihydroxy-3-methylpentanoate. (R)-2,3-Dihydroxy-3-methylpentanoate + NADP+ <=> (R)-3-Hydroxy-3-methyl-2-oxopentanoate + NADPH + H+ (R05068, EC 1.1.1.86). Catalysed by ketol-acid reductoisomerase: Shew185_4010.
9) (R)-2,3-Dihydroxy-3-methylpentanoate => (S)-3-Methyl-2-oxopentanoic acid. (R)-2,3-Dihydroxy-3-methylpentanoate <=> (S)-3-Methyl-2-oxopentanoic acid + H2O (R05070, EC 4.2.1.9). Catalysed by dihydroxy-acid dehydratase: Shew185_4007.
10) (S)-3-Methyl-2-oxopentanoic acid <=> L-Isoleucine. L-Isoleucine + 2-Oxoglutarate <=> (S)-3-Methyl-2-oxopentanoic acid + L-Glutamate (R02199, EC 2.6.1.42). Catalysed by branched-chain amino acid aminotransferase: Shew185_4027.

Lysine biosynthesis, succinyl-DAP pathway, aspartate => lysine (module M00016, complete in this genome):
1) L-Aspartate => 4-Phospho-L-aspartate. ATP + L-Aspartate <=> ADP + 4-Phospho-L-aspartate (R00480, EC 2.7.2.4). Catalysed by aspartate kinase: Shew185_3123, Shew185_3717; bifunctional aspartokinase / homoserine dehydrogenase 1: Shew185_1271; bifunctional aspartokinase / homoserine dehydrogenase 2: Shew185_0537.
2) 4-Phospho-L-aspartate => L-Aspartate 4-semialdehyde. L-Aspartate 4-semialdehyde + Orthophosphate + NADP+ <=> 4-Phospho-L-aspartate + NADPH + H+ (R02291, EC 1.2.1.11). Catalysed by aspartate-semialdehyde dehydrogenase: Shew185_2761.
3) L-Aspartate 4-semialdehyde => (2S,4S)-4-Hydroxy-2,3,4,5-tetrahydrodipicolinate. L-Aspartate 4-semialdehyde + Pyruvate <=> (2S,4S)-4-Hydroxy-2,3,4,5-tetrahydrodipicolinate + H2O (R10147, EC 4.3.3.7). Catalysed by 4-hydroxy-tetrahydrodipicolinate synthase: Shew185_2590.
4) (2S,4S)-4-Hydroxy-2,3,4,5-tetrahydrodipicolinate => 2,3,4,5-Tetrahydrodipicolinate. 2,3,4,5-Tetrahydrodipicolinate + NAD+ + H2O <=> (2S,4S)-4-Hydroxy-2,3,4,5-tetrahydrodipicolinate + NADH + H+ (R04198, EC 1.17.1.8). Catalysed by 4-hydroxy-tetrahydrodipicolinate reductase: Shew185_3402. Alternatively: 2,3,4,5-Tetrahydrodipicolinate + NADP+ + H2O <=> (2S,4S)-4-Hydroxy-2,3,4,5-tetrahydrodipicolinate + NADPH + H+ (R04199, EC 1.17.1.8). Catalysed by 4-hydroxy-tetrahydrodipicolinate reductase: Shew185_3402.
5) 2,3,4,5-Tetrahydrodipicolinate => N-Succinyl-2-L-amino-6-oxoheptanedioate. Succinyl-CoA + 2,3,4,5-Tetrahydrodipicolinate + H2O <=> CoA + N-Succinyl-2-L-amino-6-oxoheptanedioate (R04365, EC 2.3.1.117). Catalysed by 2,3,4,5-tetrahydropyridine-2,6-dicarboxylate N-succinyltransferase: Shew185_1442.
6) N-Succinyl-2-L-amino-6-oxoheptanedioate => N-Succinyl-LL-2,6-diaminoheptanedioate. N-Succinyl-LL-2,6-diaminoheptanedioate + 2-Oxoglutarate <=> N-Succinyl-2-L-amino-6-oxoheptanedioate + L-Glutamate (R04475, EC 2.6.1.17). Catalysed by acetylornithine/N-succinyldiaminopimelate aminotransferase: Shew185_3754.
7) N-Succinyl-LL-2,6-diaminoheptanedioate => LL-2,6-Diaminoheptanedioate. N-Succinyl-LL-2,6-diaminoheptanedioate + H2O <=> Succinate + LL-2,6-Diaminoheptanedioate (R02734, EC 3.5.1.18). Catalysed by succinyl-diaminopimelate desuccinylase: Shew185_2354.
8) LL-2,6-Diaminoheptanedioate <=> meso-2,6-Diaminoheptanedioate (R02735, EC 5.1.1.7). Catalysed by diaminopimelate epimerase: Shew185_3973.
9) meso-2,6-Diaminoheptanedioate => L-Lysine. meso-2,6-Diaminoheptanedioate <=> L-Lysine + CO2 (R00451, EC 4.1.1.20). Catalysed by diaminopimelate decarboxylase: Shew185_3974.

Methionine biosynthesis, aspartate => homoserine => methionine (module M00017, complete in this genome):
1) L-Aspartate => 4-Phospho-L-aspartate. Reaction R00480 (Shew185_3123, Shew185_3717, Shew185_1271, Shew185_0537), as in step 1 of module M00016.
2) 4-Phospho-L-aspartate => L-Aspartate 4-semialdehyde. Reaction R02291 (Shew185_2761), as in step 2 of module M00016.
3) L-Aspartate 4-semialdehyde => L-Homoserine. L-Homoserine + NAD+ <=> L-Aspartate 4-semialdehyde + NADH + H+ (R01773, EC 1.1.1.3). Catalysed by bifunctional aspartokinase / homoserine dehydrogenase 1: Shew185_1271; bifunctional aspartokinase / homoserine dehydrogenase 2: Shew185_0537. Alternatively: L-Homoserine + NADP+ <=> L-Aspartate 4-semialdehyde + NADPH + H+ (R01775, EC 1.1.1.3). Catalysed by bifunctional aspartokinase / homoserine dehydrogenase 1: Shew185_1271; bifunctional aspartokinase / homoserine dehydrogenase 2: Shew185_0537.
4) L-Homoserine => O-Succinyl-L-homoserine. Succinyl-CoA + L-Homoserine <=> CoA + O-Succinyl-L-homoserine (R01777, EC 2.3.1.46). Catalysed by homoserine O-succinyltransferase/O-acetyltransferase: Shew185_1488.
5) O-Succinyl-L-homoserine => L-Cystathionine. O-Succinyl-L-homoserine + L-Cysteine <=> L-Cystathionine + Succinate (R03260, EC 2.5.1.48). Catalysed by cystathionine gamma-synthase: Shew185_0536.
6) From the product of step 3: L-Homoserine => O-Phospho-L-homoserine. ATP + L-Homoserine <=> ADP + O-Phospho-L-homoserine (R01771, EC 2.7.1.39). Catalysed by homoserine kinase: Shew185_1272.
7) O-Phospho-L-homoserine => L-Cystathionine. Reaction R13363. No gene is listed for this step.
8) L-Cystathionine => L-Homocysteine. L-Cystathionine + H2O <=> L-Homocysteine + Ammonia + Pyruvate (R01286, EC 4.4.1.13). Catalysed by cysteine-S-conjugate beta-lyase: Shew185_1825.
9) L-Homocysteine => L-Methionine. 5-Methyltetrahydrofolate + L-Homocysteine <=> Tetrahydrofolate + L-Methionine (R00946, EC 2.1.1.13). Catalysed by 5-methyltetrahydrofolate--homocysteine methyltransferase: Shew185_0973. Alternatively: 5-Methyltetrahydropteroyltri-L-glutamate + L-Homocysteine <=> Tetrahydropteroyltri-L-glutamate + L-Methionine (R04405, EC 2.1.1.14). Catalysed by 5-methyltetrahydropteroyltriglutamate--homocysteine methyltransferase: Shew185_3141, Shew185_3640.

Histidine biosynthesis, PRPP => histidine (module M00026, complete in this genome):
1) 5-Phospho-alpha-D-ribose 1-diphosphate => 1-(5-Phospho-D-ribosyl)-ATP. 1-(5-Phospho-D-ribosyl)-ATP + Diphosphate <=> ATP + 5-Phospho-alpha-D-ribose 1-diphosphate (R01071, EC 2.4.2.17). Catalysed by ATP phosphoribosyltransferase: Shew185_2418.
2) 1-(5-Phospho-D-ribosyl)-ATP => Phosphoribosyl-AMP. 1-(5-Phospho-D-ribosyl)-ATP + H2O <=> Phosphoribosyl-AMP + Diphosphate (R04035, EC 3.6.1.31). Catalysed by phosphoribosyl-AMP cyclohydrolase / phosphoribosyl-ATP pyrophosphohydrolase: Shew185_2425.
3) Phosphoribosyl-AMP => 5-(5-Phospho-D-ribosylaminoformimino)-1-(5-phosphoribosyl)-imidazole-4-carboxamide. Phosphoribosyl-AMP + H2O <=> 5-(5-Phospho-D-ribosylaminoformimino)-1-(5-phosphoribosyl)-imidazole-4-carboxamide (R04037, EC 3.5.4.19). Catalysed by phosphoribosyl-AMP cyclohydrolase / phosphoribosyl-ATP pyrophosphohydrolase: Shew185_2425.
4) 5-(5-Phospho-D-ribosylaminoformimino)-1-(5-phosphoribosyl)-imidazole-4-carboxamide <=> N-(5'-Phospho-D-1'-ribulosylformimino)-5-amino-1-(5''-phospho-D-ribosyl)-4-imidazolecarboxamide (R04640, EC 5.3.1.16). Catalysed by phosphoribosylformimino-5-aminoimidazole carboxamide ribotide isomerase: Shew185_2423.
5) N-(5'-Phospho-D-1'-ribulosylformimino)-5-amino-1-(5''-phospho-D-ribosyl)-4-imidazolecarboxamide => D-erythro-1-(Imidazol-4-yl)glycerol 3-phosphate. N-(5'-Phospho-D-1'-ribulosylformimino)-5-amino-1-(5''-phospho-D-ribosyl)-4-imidazolecarboxamide + L-Glutamine <=> D-erythro-1-(Imidazol-4-yl)glycerol 3-phosphate + 1-(5'-Phosphoribosyl)-5-amino-4-imidazolecarboxamide + L-Glutamate (R04558, EC 4.3.2.10). Catalysed by imidazole glycerol-phosphate synthase subunit HisF: Shew185_2424; imidazole glycerol-phosphate synthase subunit HisH: Shew185_2422.
6) D-erythro-1-(Imidazol-4-yl)glycerol 3-phosphate => 3-(Imidazol-4-yl)-2-oxopropyl phosphate. D-erythro-1-(Imidazol-4-yl)glycerol 3-phosphate <=> 3-(Imidazol-4-yl)-2-oxopropyl phosphate + H2O (R03457, EC 4.2.1.19). Catalysed by imidazoleglycerol-phosphate dehydratase / histidinol-phosphatase: Shew185_2421.
7) 3-(Imidazol-4-yl)-2-oxopropyl phosphate => L-Histidinol phosphate. L-Histidinol phosphate + 2-Oxoglutarate <=> 3-(Imidazol-4-yl)-2-oxopropyl phosphate + L-Glutamate (R03243, EC 2.6.1.9). Catalysed by histidinol-phosphate aminotransferase: Shew185_2420.
8) L-Histidinol phosphate => L-Histidinol. L-Histidinol phosphate + H2O <=> L-Histidinol + Orthophosphate (R03013, EC 3.1.3.15). Catalysed by imidazoleglycerol-phosphate dehydratase / histidinol-phosphatase: Shew185_2421.
9) L-Histidinol => L-Histidinal. L-Histidinol + NAD+ <=> L-Histidinal + NADH + H+ (R03012, EC 1.1.1.23). Catalysed by histidinol dehydrogenase: Shew185_2419.
10) L-Histidinal => L-Histidine. L-Histidinal + H2O + NAD+ <=> L-Histidine + NADH + H+ (R01163, EC 1.1.1.23). Catalysed by histidinol dehydrogenase: Shew185_2419.

Shikimate pathway, phosphoenolpyruvate + erythrose-4P => chorismate (module M00022, complete in this genome):
1) Phosphoenolpyruvate + D-Erythrose 4-phosphate => 2-Dehydro-3-deoxy-D-arabino-heptonate 7-phosphate. Phosphoenolpyruvate + D-Erythrose 4-phosphate + H2O <=> 2-Dehydro-3-deoxy-D-arabino-heptonate 7-phosphate + Orthophosphate (R01826, EC 2.5.1.54). Catalysed by 3-deoxy-7-phosphoheptulonate synthase: Shew185_1258, Shew185_2483, Shew185_3704.
2) 2-Dehydro-3-deoxy-D-arabino-heptonate 7-phosphate => 3-Dehydroquinate. 2-Dehydro-3-deoxy-D-arabino-heptonate 7-phosphate <=> 3-Dehydroquinate + Orthophosphate (R03083, EC 4.2.3.4). Catalysed by 3-dehydroquinate synthase: Shew185_4083.
3) 3-Dehydroquinate => 3-Dehydroshikimate. 3-Dehydroquinate <=> 3-Dehydroshikimate + H2O (R03084, EC 4.2.1.10). Catalysed by 3-dehydroquinate dehydratase II: Shew185_3854.
4) 3-Dehydroshikimate => Shikimate. Shikimate + NADP+ <=> 3-Dehydroshikimate + NADPH + H+ (R02413, EC 1.1.1.25). Catalysed by shikimate dehydrogenase: Shew185_0035.
5) Shikimate => Shikimate 3-phosphate. ATP + Shikimate <=> ADP + Shikimate 3-phosphate (R02412, EC 2.7.1.71). Catalysed by shikimate kinase: Shew185_4084.
6) Shikimate 3-phosphate => 5-O-(1-Carboxyvinyl)-3-phosphoshikimate. Phosphoenolpyruvate + Shikimate 3-phosphate <=> Orthophosphate + 5-O-(1-Carboxyvinyl)-3-phosphoshikimate (R03460, EC 2.5.1.19). Catalysed by 3-phosphoshikimate 1-carboxyvinyltransferase: Shew185_2281.
7) 5-O-(1-Carboxyvinyl)-3-phosphoshikimate => Chorismate. 5-O-(1-Carboxyvinyl)-3-phosphoshikimate <=> Chorismate + Orthophosphate (R01714, EC 4.2.3.5). Catalysed by chorismate synthase: Shew185_2769.

Tryptophan biosynthesis, chorismate => tryptophan (module M00023, complete in this genome):
1) Chorismate => Anthranilate. Chorismate + Ammonia <=> Anthranilate + Pyruvate + H2O (R00985, EC 4.1.3.27). Catalysed by anthranilate synthase component I: Shew185_2722; anthranilate synthase component II: Shew185_2723. Alternatively: Chorismate + L-Glutamine <=> Anthranilate + Pyruvate + L-Glutamate (R00986, EC 4.1.3.27). Catalysed by anthranilate synthase component I: Shew185_2722; anthranilate synthase component II: Shew185_2723.
2) Anthranilate => N-(5-Phospho-D-ribosyl)anthranilate. N-(5-Phospho-D-ribosyl)anthranilate + Diphosphate <=> Anthranilate + 5-Phospho-alpha-D-ribose 1-diphosphate (R01073, EC 2.4.2.18). Catalysed by anthranilate phosphoribosyltransferase: Shew185_2724.
3) N-(5-Phospho-D-ribosyl)anthranilate <=> 1-(2-Carboxyphenylamino)-1-deoxy-D-ribulose 5-phosphate (R03509, EC 5.3.1.24). Catalysed by indole-3-glycerol phosphate synthase / phosphoribosylanthranilate isomerase: Shew185_2725.
4) 1-(2-Carboxyphenylamino)-1-deoxy-D-ribulose 5-phosphate => Indoleglycerol phosphate. 1-(2-Carboxyphenylamino)-1-deoxy-D-ribulose 5-phosphate <=> Indoleglycerol phosphate + CO2 + H2O (R03508, EC 4.1.1.48). Catalysed by indole-3-glycerol phosphate synthase / phosphoribosylanthranilate isomerase: Shew185_2725.
5) Indoleglycerol phosphate => L-Tryptophan. L-Serine + Indoleglycerol phosphate <=> L-Tryptophan + D-Glyceraldehyde 3-phosphate + H2O (R02722, EC 4.2.1.20). Catalysed by tryptophan synthase alpha chain: Shew185_2727; tryptophan synthase beta chain: Shew185_2726.

Glycolysis, core module involving three-carbon compounds (module M00002, complete in this genome):
1) Glycerone phosphate <=> D-Glyceraldehyde 3-phosphate. D-Glyceraldehyde 3-phosphate <=> Glycerone phosphate (R01015, EC 5.3.1.1). Catalysed by triosephosphate isomerase (TIM): Shew185_3284.
2) D-Glyceraldehyde 3-phosphate <=> 3-Phospho-D-glyceroyl phosphate. D-Glyceraldehyde 3-phosphate + Orthophosphate + NAD+ <=> 3-Phospho-D-glyceroyl phosphate + NADH + H+ (R01061, EC 1.2.1.12). Catalysed by glyceraldehyde 3-phosphate dehydrogenase (phosphorylating): Shew185_2153, Shew185_2155.
3) 3-Phospho-D-glyceroyl phosphate <=> 3-Phospho-D-glycerate. ATP + 3-Phospho-D-glycerate <=> ADP + 3-Phospho-D-glyceroyl phosphate (R01512, EC 2.7.2.3). Catalysed by phosphoglycerate kinase: Shew185_3538.
4) 3-Phospho-D-glycerate <=> 2-Phospho-D-glycerate. 2-Phospho-D-glycerate <=> 3-Phospho-D-glycerate (R01518, EC 5.4.2.12). Catalysed by 2,3-bisphosphoglycerate-independent phosphoglycerate mutase: Shew185_0043.
5) 2-Phospho-D-glycerate <=> Phosphoenolpyruvate. 2-Phospho-D-glycerate <=> Phosphoenolpyruvate + H2O (R00658, EC 4.2.1.11). Catalysed by enolase 1/2/3: Shew185_3136.
6) Phosphoenolpyruvate => Pyruvate. ATP + Pyruvate <=> ADP + Phosphoenolpyruvate (R00200, EC 2.7.1.40). Catalysed by pyruvate kinase: Shew185_2128.

Pentose phosphate pathway, non-oxidative phase, fructose-6P => ribose-5P (module M00007, complete in this genome):
1) D-Fructose 6-phosphate + D-Glyceraldehyde 3-phosphate <=> D-Erythrose 4-phosphate + D-Xylulose 5-phosphate (R01067, EC 2.2.1.1). Catalysed by transketolase: Shew185_3540.
2) D-Erythrose 4-phosphate + D-Fructose 6-phosphate <=> Sedoheptulose 7-phosphate + D-Glyceraldehyde 3-phosphate. Sedoheptulose 7-phosphate + D-Glyceraldehyde 3-phosphate <=> D-Erythrose 4-phosphate + D-Fructose 6-phosphate (R08575, EC 2.2.1.2). Catalysed by transaldolase: Shew185_1111.
3) Sedoheptulose 7-phosphate + D-Glyceraldehyde 3-phosphate <=> D-Ribose 5-phosphate + D-Xylulose 5-phosphate (R01641, EC 2.2.1.1). Catalysed by transketolase: Shew185_3540.
4) D-Xylulose 5-phosphate <=> D-Ribulose 5-phosphate. D-Ribulose 5-phosphate <=> D-Xylulose 5-phosphate (R01529, EC 5.1.3.1). Catalysed by ribulose-phosphate 3-epimerase: Shew185_4077.
5) D-Ribulose 5-phosphate <=> D-Ribose 5-phosphate. D-Ribose 5-phosphate <=> D-Ribulose 5-phosphate (R01056, EC 5.3.1.6). Catalysed by ribose 5-phosphate isomerase A: Shew185_3389.

Citrate cycle, first carbon oxidation, oxaloacetate => 2-oxoglutarate (module M00010, complete in this genome):
1) Oxaloacetate + Acetyl-CoA => Citrate. Citrate + CoA <=> Acetyl-CoA + H2O + Oxaloacetate (R00351, EC 2.3.3.1, 2.3.3.5). Catalysed by citrate synthase: Shew185_2513; 2-methylcitrate synthase: Shew185_4022.
2) Citrate => Isocitrate. Citrate <=> cis-Aconitate + H2O (R01325, EC 4.2.1.3). Catalysed by aconitate hydratase 2 / 2-methylisocitrate dehydratase: Shew185_3925. Then: Isocitrate <=> cis-Aconitate + H2O (R01900, EC 4.2.1.3). Catalysed by aconitate hydratase 2 / 2-methylisocitrate dehydratase: Shew185_3925. Alternatively: Citrate <=> Isocitrate (R01324, EC 4.2.1.3). Catalysed by aconitate hydratase 2 / 2-methylisocitrate dehydratase: Shew185_3925.
3) Isocitrate => 2-Oxoglutarate. Isocitrate + NADP+ <=> Oxalosuccinate + NADPH + H+ (R01899, EC 1.1.1.42). Catalysed by isocitrate dehydrogenase: Shew185_2468. Then: Oxalosuccinate <=> 2-Oxoglutarate + CO2 (R00268, EC 1.1.1.42). Catalysed by isocitrate dehydrogenase: Shew185_2468. Alternatively: Isocitrate + NADP+ <=> 2-Oxoglutarate + CO2 + NADPH + H+ (R00267, EC 1.1.1.42). Catalysed by isocitrate dehydrogenase: Shew185_2468. Alternatively: Isocitrate + NAD+ <=> 2-Oxoglutarate + CO2 + NADH + H+ (R00709, EC 1.1.1.41). Catalysed by isocitrate dehydrogenase (NAD+): Shew185_1354.

Serine biosynthesis, glycerate-3P => serine (module M00020, complete in this genome):
1) 3-Phospho-D-glycerate <=> 3-Phosphonooxypyruvate. 3-Phospho-D-glycerate + NAD+ <=> 3-Phosphonooxypyruvate + NADH + H+ (R01513, EC 1.1.1.95). Catalysed by D-3-phosphoglycerate dehydrogenase / 2-oxoglutarate reductase: Shew185_0838.
2) 3-Phosphonooxypyruvate <=> O-Phospho-L-serine. O-Phospho-L-serine + 2-Oxoglutarate <=> 3-Phosphonooxypyruvate + L-Glutamate (R04173, EC 2.6.1.52). Catalysed by phosphoserine aminotransferase: Shew185_2286.
3) O-Phospho-L-serine => L-Serine. O-Phospho-L-serine + H2O <=> L-Serine + Orthophosphate (R00582, EC 3.1.3.3). Catalysed by phosphoserine phosphatase: Shew185_3223.

Phenylalanine biosynthesis, chorismate => phenylpyruvate => phenylalanine (module M00024, complete in this genome):
1) Chorismate <=> Prephenate (R01715, EC 5.4.99.5). Catalysed by chorismate mutase / prephenate dehydratase: Shew185_1264; chorismate mutase / prephenate dehydrogenase: Shew185_1259.
2) Prephenate => Phenylpyruvate. Prephenate <=> Phenylpyruvate + H2O + CO2 (R01373, EC 4.2.1.51). Catalysed by chorismate mutase / prephenate dehydratase: Shew185_1264.
3) Phenylpyruvate => L-Phenylalanine. L-Phenylalanine + 2-Oxoglutarate <=> Phenylpyruvate + L-Glutamate (R00694, EC 2.6.1.1, 2.6.1.57, 2.6.1.9). Catalysed by aspartate aminotransferase: Shew185_2282; histidinol-phosphate aminotransferase: Shew185_2420; aromatic-amino-acid transaminase: Shew185_2156.

Tyrosine biosynthesis, chorismate => HPP => tyrosine (module M00025, complete in this genome):
1) Chorismate => Prephenate. Reaction R01715 (Shew185_1264, Shew185_1259), as in step 1 of module M00024.
2) Prephenate => 3-(4-Hydroxyphenyl)pyruvate. Prephenate + NAD+ <=> 3-(4-Hydroxyphenyl)pyruvate + CO2 + NADH + H+ (R01728, EC 1.3.1.12). Catalysed by chorismate mutase / prephenate dehydrogenase: Shew185_1259.
3) 3-(4-Hydroxyphenyl)pyruvate => L-Tyrosine. L-Tyrosine + 2-Oxoglutarate <=> 3-(4-Hydroxyphenyl)pyruvate + L-Glutamate (R00734, EC 2.6.1.1, 2.6.1.57, 2.6.1.9). Catalysed by aspartate aminotransferase: Shew185_2282; histidinol-phosphate aminotransferase: Shew185_2420; aromatic-amino-acid transaminase: Shew185_2156.

Proline biosynthesis, glutamate => proline (module M00015, complete in this genome):
1) L-Glutamate => L-Glutamyl 5-phosphate. ATP + L-Glutamate <=> ADP + L-Glutamyl 5-phosphate (R00239, EC 2.7.2.11). Catalysed by glutamate 5-kinase: Shew185_3416, Shew185_4284.
2) L-Glutamyl 5-phosphate => L-Glutamate 5-semialdehyde. L-Glutamate 5-semialdehyde + Orthophosphate + NADP+ <=> L-Glutamyl 5-phosphate + NADPH + H+ (R03313, EC 1.2.1.41). Catalysed by glutamate-5-semialdehyde dehydrogenase: Shew185_3415, Shew185_4285.
3) L-Glutamate 5-semialdehyde => (S)-1-Pyrroline-5-carboxylate. L-Glutamate 5-semialdehyde <=> (S)-1-Pyrroline-5-carboxylate + H2O (R03314). Non-enzymatic.
4) (S)-1-Pyrroline-5-carboxylate => L-Proline. L-Proline + NADP+ <=> (S)-1-Pyrroline-5-carboxylate + NADPH + H+ (R01251, EC 1.5.1.2). Catalysed by pyrroline-5-carboxylate reductase: Shew185_3041.

Arginine biosynthesis, ornithine => arginine (module M00844, complete in this genome):
1) Carbamoyl phosphate + L-Ornithine => L-Citrulline. Carbamoyl phosphate + L-Ornithine <=> Orthophosphate + L-Citrulline (R01398, EC 2.1.3.3). Catalysed by ornithine carbamoyltransferase: Shew185_4093.
2) L-Citrulline + L-Aspartate => N-(L-Arginino)succinate. ATP + L-Citrulline + L-Aspartate <=> AMP + Diphosphate + N-(L-Arginino)succinate (R01954, EC 6.3.4.5). Catalysed by argininosuccinate synthase: Shew185_4092.
3) N-(L-Arginino)succinate => L-Arginine + Fumarate. N-(L-Arginino)succinate <=> Fumarate + L-Arginine (R01086, EC 4.3.2.1). Catalysed by argininosuccinate lyase: Shew185_4091.

Arginine biosynthesis, glutamate => acetylcitrulline => arginine (module M00845, partly present):
1) L-Glutamate => N-Acetyl-L-glutamate. Acetyl-CoA + L-Glutamate <=> CoA + N-Acetyl-L-glutamate (R00259, EC 2.3.1.1). Catalysed by amino-acid N-acetyltransferase: Shew185_0379.
2) N-Acetyl-L-glutamate => N-Acetyl-L-glutamate 5-phosphate. ATP + N-Acetyl-L-glutamate <=> ADP + N-Acetyl-L-glutamate 5-phosphate (R02649, EC 2.7.2.8). Catalysed by acetylglutamate kinase: Shew185_4094.
3) N-Acetyl-L-glutamate 5-phosphate => N-Acetyl-L-glutamate 5-semialdehyde. N-Acetyl-L-glutamate 5-semialdehyde + Orthophosphate + NADP+ <=> N-Acetyl-L-glutamate 5-phosphate + NADPH + H+ (R03443, EC 1.2.1.38). Catalysed by N-acetyl-gamma-glutamyl-phosphate reductase: Shew185_4095.
4) N-Acetyl-L-glutamate 5-semialdehyde => N-Acetylornithine. N-Acetylornithine + 2-Oxoglutarate <=> N-Acetyl-L-glutamate 5-semialdehyde + L-Glutamate (R02283, EC 2.6.1.11). Catalysed by acetylornithine/N-succinyldiaminopimelate aminotransferase: Shew185_3754.
5) N-Acetylornithine + Carbamoyl phosphate => N-Acetyl-L-citrulline. Reaction R07245. No gene is listed for this step.
6) N-Acetyl-L-citrulline => L-Citrulline. Reaction R09107. No gene is listed for this step.
7) L-Citrulline + L-Aspartate => N-(L-Arginino)succinate. Reaction R01954 (Shew185_4092), as in step 2 of module M00844.
8) N-(L-Arginino)succinate => L-Arginine + Fumarate. Reaction R01086 (Shew185_4091), as in step 3 of module M00844.

Isoleucine biosynthesis, pyruvate => 2-oxobutanoate (module M00535, partly present):
1) Pyruvate => (R)-2-Methylmalate. Reaction R07399. No gene is listed for this step.
2) (R)-2-Methylmalate => 2-Methylmaleate. (R)-2-Methylmalate <=> 2-Methylmaleate + H2O (R03896, EC 4.2.1.35). Catalysed by 3-isopropylmalate/(R)-2-methylmalate dehydratase large subunit: Shew185_0387; 3-isopropylmalate/(R)-2-methylmalate dehydratase small subunit: Shew185_0388.
3) 2-Methylmaleate => D-erythro-3-Methylmalate. 2-Methylmaleate + H2O <=> D-erythro-3-Methylmalate (R03898, EC 4.2.1.35). Catalysed by 3-isopropylmalate/(R)-2-methylmalate dehydratase large subunit: Shew185_0387; 3-isopropylmalate/(R)-2-methylmalate dehydratase small subunit: Shew185_0388.
4) D-erythro-3-Methylmalate => 2-Oxobutanoate. 2-Oxobutanoate + CO2 + NADH + H+ <=> D-erythro-3-Methylmalate + NAD+ (R00994, EC 1.1.1.85). Catalysed by 3-isopropylmalate dehydrogenase: Shew185_0386.

Cysteine biosynthesis, methionine => cysteine (module M00609, partly present):
1) L-Methionine => S-Adenosyl-L-methionine. Orthophosphate + Diphosphate + S-Adenosyl-L-methionine <=> ATP + L-Methionine + H2O (R00177, EC 2.5.1.6). Catalysed by S-adenosylmethionine synthetase: Shew185_0436, Shew185_3541.
2) S-Adenosyl-L-methionine => S-Adenosyl-L-homocysteine. Reaction R10404. No gene is listed for this step.
3) S-Adenosyl-L-homocysteine => S-Ribosyl-L-homocysteine. S-Adenosyl-L-homocysteine + H2O <=> S-Ribosyl-L-homocysteine + Adenine (R00194, EC 3.2.2.9). Catalysed by adenosylhomocysteine nucleosidase: Shew185_1220.
4) S-Ribosyl-L-homocysteine => L-Homocysteine. S-Ribosyl-L-homocysteine <=> (S)-4,5-Dihydroxypentane-2,3-dione + L-Homocysteine (R01291, EC 4.4.1.21). Catalysed by S-ribosylhomocysteine lyase: Shew185_3440.
5) L-Homocysteine => L-Cystathionine. Reaction R10305. No gene is listed for this step.
6) L-Cystathionine => L-Cysteine. Reaction R01001. No gene is listed for this step.

Further reactions:
- L-Threonine => 2-Oxobutanoate. L-Threonine <=> 2-Oxobutanoate + Ammonia (R00996, EC 4.3.1.19). Catalysed by threonine dehydratase: Shew185_4006.
- O-Phospho-L-homoserine => L-Threonine. O-Phospho-L-homoserine + H2O <=> L-Threonine + Orthophosphate (R01466, EC 4.2.3.1). Catalysed by threonine synthase: Shew185_1273.
- D-Fructose 1,6-bisphosphate <=> D-Glyceraldehyde 3-phosphate. D-Fructose 1,6-bisphosphate <=> Glycerone phosphate + D-Glyceraldehyde 3-phosphate (R01068, EC 4.1.2.13). Catalysed by fructose-bisphosphate aldolase, class II: Shew185_3537.
- Prephenate => L-Arogenate. Oxaloacetate + L-Arogenate <=> L-Aspartate + Prephenate (R01731, EC 2.6.1.57). Catalysed by aromatic-amino-acid transaminase: Shew185_2156.
- L-Arogenate => L-Phenylalanine. L-Arogenate <=> L-Phenylalanine + H2O + CO2 (R00691, EC 4.2.1.51). Catalysed by chorismate mutase / prephenate dehydratase: Shew185_1264.
- L-Serine => O-Acetyl-L-serine. L-Serine + Acetyl-CoA <=> O-Acetyl-L-serine + CoA (R00586, EC 2.3.1.30). Catalysed by serine O-acetyltransferase: Shew185_2388.
- D-Ribose 5-phosphate => 5-Phospho-alpha-D-ribose 1-diphosphate. ATP + D-Ribose 5-phosphate <=> AMP + 5-Phospho-alpha-D-ribose 1-diphosphate (R01049, EC 2.7.6.1). Catalysed by ribose-phosphate pyrophosphokinase: Shew185_3618.
- 3-Methyl-2-oxobutanoic acid => alpha-Isopropylmalate. alpha-Isopropylmalate + CoA <=> Acetyl-CoA + 3-Methyl-2-oxobutanoic acid + H2O (R01213, EC 2.3.3.13). Catalysed by 2-isopropylmalate synthase: Shew185_0385.
- alpha-Isopropylmalate => (2R,3S)-3-Isopropylmalate. (2R,3S)-3-Isopropylmalate <=> alpha-Isopropylmalate (R10170, EC 4.2.1.33). Catalysed by 3-isopropylmalate/(R)-2-methylmalate dehydratase large subunit: Shew185_0387; 3-isopropylmalate/(R)-2-methylmalate dehydratase small subunit: Shew185_0388.
- (2R,3S)-3-Isopropylmalate => 4-Methyl-2-oxopentanoate. (2R,3S)-3-Isopropylmalate + NAD+ <=> 4-Methyl-2-oxopentanoate + CO2 + NADH + H+ (R10052, EC 1.1.1.85). Catalysed by 3-isopropylmalate dehydrogenase: Shew185_0386.
- L-Aspartate <=> Oxaloacetate. L-Aspartate + 2-Oxoglutarate <=> Oxaloacetate + L-Glutamate (R00355, EC 2.6.1.1). Catalysed by aspartate aminotransferase: Shew185_2282.
- L-Aspartate => L-Asparagine. ATP + L-Aspartate + L-Glutamine + H2O <=> AMP + Diphosphate + L-Asparagine + L-Glutamate (R00578, EC 6.3.5.4). Catalysed by asparagine synthase (glutamine-hydrolysing): Shew185_1726.
- L-Glutamate => L-Glutamine. ATP + L-Glutamate + Ammonia <=> ADP + Orthophosphate + L-Glutamine (R00253, EC 6.3.1.2). Catalysed by glutamine synthetase: Shew185_0307, Shew185_1165, Shew185_2138.
- L-Glutamine => L-Glutamate. 2 L-Glutamate + NADP+ <=> L-Glutamine + 2-Oxoglutarate + NADPH + H+ (R00114, EC 1.4.1.13). Catalysed by glutamate synthase (NADPH) large chain: Shew185_1222; glutamate synthase (NADPH) small chain: Shew185_1221.
- L-Threonine <=> Glycine. L-Threonine <=> Glycine + Acetaldehyde (R00751, EC 4.1.2.48). Catalysed by threonine aldolase: Shew185_3026.
- Glycine <=> L-Serine. 5,10-Methylenetetrahydrofolate + Glycine + H2O <=> Tetrahydrofolate + L-Serine (R00945, EC 2.1.2.1). Catalysed by glycine hydroxymethyltransferase: Shew185_3161.
- L-Serine => Pyruvate. L-Serine <=> Pyruvate + Ammonia (R00220, EC 4.3.1.17, 4.3.1.19). Catalysed by L-serine dehydratase: Shew185_2406; threonine dehydratase: Shew185_4006.
- 2-Oxoglutarate <=> L-Glutamate. L-Alanine + 2-Oxoglutarate <=> Pyruvate + L-Glutamate (R00258, EC 2.6.1.2). Catalysed by alanine-synthesizing transaminase: Shew185_2136.
- (S)-1-Pyrroline-5-carboxylate => L-Proline. L-Proline + NAD+ <=> (S)-1-Pyrroline-5-carboxylate + NADH + H+ (R01248, EC 1.5.1.2). Catalysed by pyrroline-5-carboxylate reductase: Shew185_3041.
- L-Phenylalanine => L-Tyrosine. Tetrahydrobiopterin + L-Phenylalanine + Oxygen <=> Dihydrobiopterin + L-Tyrosine + H2O (R01795, EC 1.14.16.1). Catalysed by phenylalanine-4-hydroxylase: Shew185_1479.
- L-Histidinol => L-Histidine. L-Histidinol + 2 NAD+ + H2O <=> L-Histidine + 2 NADH + 2 H+ (R01158, EC 1.1.1.23). Catalysed by histidinol dehydrogenase: Shew185_2419.
- L-Leucine <=> 4-Methyl-2-oxopentanoate. L-Leucine + 2-Oxoglutarate <=> 4-Methyl-2-oxopentanoate + L-Glutamate (R01090, EC 2.6.1.42). Catalysed by branched-chain amino acid aminotransferase: Shew185_4027.

Modules complete in this genome:
- Valine/isoleucine biosynthesis, pyruvate => valine / 2-oxobutanoate => isoleucine (M00019)
- Serine biosynthesis, glycerate-3P => serine (M00020)
- Cysteine biosynthesis, serine => cysteine (M00021)
- Shikimate pathway, phosphoenolpyruvate + erythrose-4P => chorismate (M00022)
- Tryptophan biosynthesis, chorismate => tryptophan (M00023)
- Phenylalanine biosynthesis, chorismate => phenylpyruvate => phenylalanine (M00024)
- Tyrosine biosynthesis, chorismate => HPP => tyrosine (M00025)
- Histidine biosynthesis, PRPP => histidine (M00026)
- Citrate cycle, first carbon oxidation, oxaloacetate => 2-oxoglutarate (M00010)
- Glycolysis, core module involving three-carbon compounds (M00002)
- PRPP biosynthesis, ribose-5P => PRPP (M00005)
- Pentose phosphate pathway, non-oxidative phase, fructose-6P => ribose-5P (M00007)
- Proline biosynthesis, glutamate => proline (M00015)
- Lysine biosynthesis, succinyl-DAP pathway, aspartate => lysine (M00016)
- Methionine biosynthesis, aspartate => homoserine => methionine (M00017)
- Threonine biosynthesis, aspartate => homoserine => threonine (M00018)
- Isoleucine biosynthesis, threonine => 2-oxobutanoate => isoleucine (M00570)
- Leucine biosynthesis, 2-oxoisovalerate => 2-oxoisocaproate (M00432)
- Arginine biosynthesis, ornithine => arginine (M00844)
